# Ribosome biogenesis in eukaryotes - Saccharolobus islandicus Y.N.15.51
KEGG pathway sin03008
Organism: Saccharolobus islandicus Y.N.15.51 (Prokaryotes > Archaea > Thermoproteota > Saccharolobus)
Genes are placed on KEGG's reference pathway by orthology. The organism may not use every step.
Class: Genetic Information Processing > Translation

Ribosomes are the cellular factories responsible for making proteins. In eukaryotes, ribosome biogenesis involves the production and correct assembly of four rRNAs and about 80 ribosomal proteins. It requires hundreds of factors not present in the mature particle. In the absence of these proteins, ribosome biogenesis is stalled and cell growth is terminated even under optimal growth conditions. The primary pre-rRNA transcript is assembled into the 90S pre-ribosome, which contains both 40S and 60S assembly factors. Within this complex, the pre-rRNA is cleaved. pre-60S ribosomes are subjected to several sequential processing steps in the nucleoplasm involving numerous assembly intermediates before it is exported to the cytoplasm and matured into the 60S ribosomal subunit. The pre-40S ribosome is matured to the small ribosomal subunit in the cytoplasm by cleavage.

## Genes
YN1551_1439: conserved hypothetical protein [K14561]
YN1551_1576: Pre-mRNA processing ribonucleoprotein, binding domain protein [K14564]
YN1551_1687: RNA-binding protein Nop10p [K11130]
YN1551_0043: Suppressor Mra1 family protein [K14568; EC 2.1.1.260]
YN1551_1420: ribonuclease P, Rpp29 [K03538; EC 3.1.26.5]
YN1551_1446: Ribonuclease P-related [K03537; EC 3.1.26.5]
YN1551_1447: RNase P subunit p30 [K03539; EC 3.1.26.5]
YN1551_1324: small GTP-binding protein [K06943]
YN1551_2783: NMD3 family protein [K07562]
YN1551_1054: translation initiation factor eIF-6 [K03264]
YN1551_1444: Shwachman-Bodian-Diamond syndrome protein [K14574]
YN1551_1167: conserved hypothetical protein [K18532; EC 2.7.4.3]
YN1551_2777: Non-specific serine/threonine protein kinase [K07178; EC 2.7.11.1]
YN1551_0859: protein of unknown function RIO1 [K07179; EC 2.7.11.1]
